Fructose and mannose metabolism - Bacillus velezensis SQR9
KEGG pathway bamy00051
Organism: Bacillus velezensis SQR9 (Prokaryotes > Bacteria > Bacilli > Bacillus)
Derived from the reference map by orthology, which does not show that the pathway is active here.
Class: Metabolism > Carbohydrate metabolism

Reactions:
D-Fructose 6-phosphate <=> D-Mannose 6-phosphate. D-Mannose 6-phosphate <=> D-Fructose 6-phosphate (R00772, EC 5.3.1.8). Catalysed by mannose-6-phosphate isomerase: manA (V529_27020), pmi (V529_35590), ydhS (V529_38650).
D-Fructose => D-Fructose 6-phosphate. ATP + D-Fructose <=> ADP + D-Fructose 6-phosphate (R00760, EC 2.7.1.4). Catalysed by fructokinase: ydjE (V529_05810), ydhR (V529_38640).
D-Fructose 6-phosphate => D-Fructose 1,6-bisphosphate. ATP + D-Fructose 6-phosphate <=> ADP + D-Fructose 1,6-bisphosphate (R00756, EC 2.7.1.11). Catalysed by 6-phosphofructokinase 1: pfkA (V529_29120).
D-Fructose 1,6-bisphosphate => D-Fructose 6-phosphate. D-Fructose 1,6-bisphosphate + H2O <=> D-Fructose 6-phosphate + Orthophosphate (R00762, EC 3.1.3.11). Catalysed by fructose-1,6-bisphosphatase II: glpX (V529_36940); fructose-1,6-bisphosphatase III: fbp (V529_39670).
D-Fructose 1,6-bisphosphate <=> D-Glyceraldehyde 3-phosphate. D-Fructose 1,6-bisphosphate <=> Glycerone phosphate + D-Glyceraldehyde 3-phosphate (R01068, EC 4.1.2.13). Catalysed by fructose-bisphosphate aldolase, class II: fbaA (V529_36970).
D-Glyceraldehyde 3-phosphate <=> Glycerone phosphate (R01015, EC 5.3.1.1). Catalysed by triosephosphate isomerase (TIM): tpiA (V529_33890).
D-Fructose 1-phosphate <=> Glycerone phosphate + D-Glyceraldehyde (R02568, EC 4.1.2.13). Catalysed by fructose-bisphosphate aldolase, class II: fbaA.
D-Fructose 1-phosphate => D-Fructose 1,6-bisphosphate. ATP + D-Fructose 1-phosphate <=> ADP + D-Fructose 1,6-bisphosphate (R13203, EC 2.7.1.56). Catalysed by 1-phosphofructokinase: fruK (V529_13700).
D-Fructose => D-Fructose 1-phosphate. Protein N(pi)-phospho-L-histidine + D-Fructose <=> Protein histidine + D-Fructose 1-phosphate (R03232, EC 2.7.1.202). Catalysed by fructose PTS system EIIBC or EIIC component: fruA (V529_13710).
D-Mannose => D-Mannose 6-phosphate. Protein N(pi)-phospho-L-histidine + D-Mannose <=> Protein histidine + D-Mannose 6-phosphate (R02630, EC 2.7.1.191). Catalysed by mannose PTS system EIIBCA component: manP (V529_27030).
1,4-beta-D-Mannan => D-Mannose. 1,4-beta-D-Mannan + (n-1) H2O <=> n D-Mannose (R01332, EC 3.2.1.78). Catalysed by mannan endo-1,4-beta-mannosidase: ydhT (V529_38660).
D-Sorbitol <=> D-Fructose. D-Sorbitol + NAD+ <=> D-Fructose + NADH + H+ (R00875, EC 1.1.1.14). Catalysed by L-iditol 2-dehydrogenase: gutB (V529_05790).
alpha-D-Glucose <=> D-Fructose (R00878, EC 5.3.1.5). Catalysed by xylose isomerase: xylA (V529_17010).
D-Allose 6-phosphate <=> D-Allulose 6-phosphate (R09030, EC 5.3.1.6). Catalysed by ribose 5-phosphate isomerase B: ywlF (V529_36780).
D-Mannitol 1-phosphate <=> D-Fructose 6-phosphate. D-Mannitol 1-phosphate + NAD+ <=> D-Fructose 6-phosphate + NADH + H+ (R00758, EC 1.1.1.17). Catalysed by mannitol-1-phosphate 5-dehydrogenase: mtlD (V529_03860).
Mannitol => D-Mannitol 1-phosphate. Protein N(pi)-phospho-L-histidine + Mannitol <=> Protein histidine + D-Mannitol 1-phosphate (R02704, EC 2.7.1.197). Catalysed by mannitol PTS system EIIA component: V529_03850; mannitol PTS system EIICBA or EIICB component: mtlA (V529_03840).
